Pathway: Metabolic pathways - Poecilia reticulata (guppy) (part 13 of 13)
KEGG pathway pret01100
Organism: Poecilia reticulata (guppy) (Eukaryotes > Animals > Fishes > other Teleostei)
The steps and any description are KEGG's general ones. This genome's genes are matched to them by orthology.

Further reactions:
15(S)-HPETE <=> (15S)-15-Hydroxy-5,8,11-cis-13-trans-eicosatetraenoate. 2 Glutathione + 15(S)-HPETE <=> Glutathione disulfide + (15S)-15-Hydroxy-5,8,11-cis-13-trans-eicosatetraenoate + H2O (R07035, EC 1.11.1.12). Catalysed by phospholipid-hydroperoxide glutathione peroxidase: gpx4a, 103479268.
15(S)-HPETE <=> 15H-11,12-EETA (R07042, EC 1.14.14.1). Catalysed by cytochrome P450 family 2 subfamily J: 103461257, 103463736, 103463738, 103463739.
15H-11,12-EETA <=> 11,12,15-THETA. 15H-11,12-EETA + H2O <=> 11,12,15-THETA (R07044, EC 1.14.14.1). Catalysed by cytochrome P450 family 2 subfamily J: 103461257, 103463736, 103463738, 103463739.
11H-14,15-EETA <=> 11,14,15-THETA. 11H-14,15-EETA + H2O <=> 11,14,15-THETA (R07045, EC 1.14.14.1). Catalysed by cytochrome P450 family 2 subfamily J: 103461257, 103463736, 103463738, 103463739.
19(S)-HETE <=> Arachidonate. Arachidonate + [Reduced NADPH---hemoprotein reductase] + Oxygen <=> 19(S)-HETE + [Oxidized NADPH---hemoprotein reductase] + H2O (R07046, EC 1.14.14.1, 1.14.14.80). Catalysed by cytochrome P450 family 2 subfamily J: 103461257, 103463736, 103463738, 103463739; long-chain fatty acid omega-monooxygenase: cyp2u1.
9(10)-EpOME <=> Linoleate. Linoleate + Oxygen + NADPH + H+ <=> 9(10)-EpOME + NADP+ + H2O (R07055, EC 1.14.14.1). Catalysed by cytochrome P450 family 2 subfamily J: 103461257, 103463736, 103463738, 103463739; cytochrome P450 family 3 subfamily A: 103476433, 103476434.
12(13)-EpOME <=> Linoleate. Linoleate + Oxygen + NADPH + H+ <=> 12(13)-EpOME + NADP+ + H2O (R07056, EC 1.14.14.1). Catalysed by cytochrome P450 family 2 subfamily J: 103461257, 103463736, 103463738, 103463739; cytochrome P450 family 3 subfamily A: 103476433, 103476434.
1-(1-Alkenyl)-sn-glycero-3-phosphoethanolamine <=> O-1-Alk-1-enyl-2-acyl-sn-glycero-3-phosphoethanolamine. O-1-Alk-1-enyl-2-acyl-sn-glycero-3-phosphoethanolamine + H2O <=> 1-(1-Alkenyl)-sn-glycero-3-phosphoethanolamine + Carboxylate (R07379, EC 3.1.1.4). Catalysed by secretory phospholipase A2: 103463466, pla2g10, 103469697, 103469701, 103470556, pla2g12a, pla2g3, 103473985, proca1, pla2g12b; phospholipase B1, membrane-associated: 103457367, 103457942, plb1; cytosolic phospholipase A2: pla2g4c, pla2g4ab; calcium-independent phospholipase A2: pla2g6; HRAS-like suppressor 3: 103458162, 103470633, 103470787, 103471427.
1-(1-Alkenyl)-sn-glycero-3-phosphoethanolamine <=> 1-(1-Alkenyl)-sn-glycerol. 1-(1-Alkenyl)-sn-glycero-3-phosphoethanolamine + H2O <=> 1-(1-Alkenyl)-sn-glycerol + Ethanolamine phosphate (R07380, EC 3.1.4.-). Catalysed by ectonucleotide pyrophosphatase/phosphodiesterase family member 6: enpp6 (103471084).
1-(1-Alkenyl)-sn-glycero-3-phosphoethanolamine <=> 1-(1-Alkenyl)-sn-glycero-3-phosphate. 1-(1-Alkenyl)-sn-glycero-3-phosphoethanolamine + H2O <=> 1-(1-Alkenyl)-sn-glycero-3-phosphate + Ethanolamine (R07388, EC 3.1.4.39). Catalysed by ectonucleotide pyrophosphatase/phosphodiesterase family member 2: enpp2 (103465873), enpp2l (103472796); lysophospholipase D: gdpd3a (103469110), gdpd1 (103474455).
4-Fluoromuconolactone <=> 2-Maleylacetate. 4-Fluoromuconolactone + H2O <=> 2-Maleylacetate + Hydrofluoric acid (R08121, EC 3.1.1.45). Catalysed by carboxymethylenebutenolidase: cmbl.
9-cis-Retinol <=> 9-cis-Retinal. 9-cis-Retinol + NAD+ <=> 9-cis-Retinal + NADH + H+ (R08382, EC 1.1.1.315). Catalysed by 11-cis-retinol dehydrogenase / 3alpha-hydroxysteroid dehydrogenase: rdh5.
9-cis-Retinal <=> 9-cis-Retinoic acid. 9-cis-Retinal + Oxygen + H2O <=> 9-cis-Retinoic acid + Hydrogen peroxide (R08384, EC 1.2.3.1). Catalysed by aldehyde oxidase: aox6.
9-cis-Retinal <=> 9-cis-Retinoic acid. 9-cis-Retinal + NAD+ + H2O <=> 9-cis-Retinoic acid + NADH + H+ (R08385, EC 1.2.1.36). Catalysed by retinal dehydrogenase: aldh1a3, aldh1a2.
9-cis-Retinol <=> 9-cis-Retinal. 9-cis-Retinol + NADP+ <=> 9-cis-Retinal + NADPH + H+ (R08383, EC 1.1.1.-). Catalysed by dehydrogenase/reductase SDR family member 4: dhrs4; retinol dehydrogenase 12: 103456531, 103456533, rdh12l, rdh12, 103462602, 103466624, crdhl.
Allopregnanolone <=> 5alpha-Pregnane-3alpha,17alpha-diol-20-one. Allopregnanolone + [Reduced NADPH---hemoprotein reductase] + Oxygen <=> 5alpha-Pregnane-3alpha,17alpha-diol-20-one + [Oxidized NADPH---hemoprotein reductase] + H2O (R13213, EC 1.14.14.19). Catalysed by steroid 17alpha-monooxygenase / 17alpha-hydroxyprogesterone deacetylase: cyp17a1, cyp17a2.
N-Acetyl-D-galactosamine <=> N-Acetyl-alpha-D-galactosamine 1-phosphate. N-Acetyl-D-galactosamine + ATP <=> N-Acetyl-alpha-D-galactosamine 1-phosphate + ADP (R08967, EC 2.7.1.157). Catalysed by N-acetylgalactosamine kinase: galk2 (103466438).
Links Long-chain acyl-CoA and CoA. Long-chain acyl-CoA + H2O <=> Long-chain fatty acid + CoA (R09450, EC 3.1.2.2). Catalysed by acyl-coenzyme A thioesterase 1/2/4: 103459081, 103460423, 103479484, 103479485, 103479486; acyl-coenzyme A thioesterase THEM4: them4 (103478140); acyl-coenzyme A thioesterase 7: acot7; acyl-coenzyme A thioesterase MBLAC2: mblac2 (103470478).
Prostaglandin F2alpha <=> Prostaglandin H2. Thioredoxin + Prostaglandin H2 <=> Thioredoxin disulfide + Prostaglandin F2alpha (R09506, EC 1.11.1.20). Catalysed by prostamide/prostaglandin F2alpha synthase: prxl2b (103464468).
FADH2 <=> FAD. FAD + NADPH + H+ <=> FADH2 + NADP+ (R09520, EC 1.5.1.30). Catalysed by biliverdin reductase / flavin reductase: blvrb.
Phosphatidylinositol-3,4,5-trisphosphate <=> 1-Phosphatidyl-1D-myo-inositol 3,4-bisphosphate. Phosphatidylinositol-3,4,5-trisphosphate + H2O <=> 1-Phosphatidyl-1D-myo-inositol 3,4-bisphosphate + Orthophosphate (R09827, EC 3.1.3.36, 3.1.3.86). Catalysed by inositol polyphosphate 5-phosphatase INPP5B/F: ocrl, inpp5b; phosphatidylinositol-3,4,5-trisphosphate 5-phosphatase 1: inpp5d (103463941); phosphatidylinositol-3,4,5-trisphosphate 5-phosphatase 2: inppl1b (103471620), inppl1a (103474471); inositol polyphosphate 5-phosphatase INPP5E: inpp5e; synaptojanin: synj1.
Leukotriene C4 <=> Leukotriene D4. Leukotriene C4 + H2O <=> Leukotriene D4 + L-Glutamate (R09875, EC 3.4.19.14). Catalysed by gamma-glutamyltranspeptidase / glutathione hydrolase / leukotriene-C4 hydrolase: ggt1a, ggt5a, 103469784, ggt5b, ggt1b.
2,3-Epoxymenaquinone <=> Menaquinol. 2,3-Epoxymenaquinone + Gla protein + H2O <=> Menaquinol + Gla protein precursor + CO2 + Oxygen (R09991, EC 4.1.1.90). Catalysed by vitamin K-dependent gamma-carboxylase: ggcx.
2,3-Epoxymenaquinone <=> Menaquinone. 2,3-Epoxymenaquinone + Dithiothreitol <=> Menaquinone + Oxidized dithiothreitol + H2O (R09992, EC 1.17.4.4). Catalysed by vitamin-K-epoxide reductase (warfarin-sensitive): vkorc1l1, vkorc1.
Linamarin <=> Acetone cyanohydrin. Linamarin + H2O <=> Acetone cyanohydrin + beta-D-Glucose (R10040, EC 3.2.1.21). Catalysed by beta-glucosidase: gba3.
N-Acetylaspartylglutamate <=> N-Acetyl-L-aspartate. ATP + N-Acetyl-L-aspartate + L-Glutamate <=> ADP + Orthophosphate + N-Acetylaspartylglutamate (R10678, EC 6.3.2.41). Catalysed by beta-citrylglutamate/N-acetylaspartylglutamate synthase: rimkla.
Very-long-chain (3R)-3-hydroxyacyl-CoA <=> Very-long-chain 3-oxoacyl-CoA. Very-long-chain (3R)-3-hydroxyacyl-CoA + NADP+ <=> Very-long-chain 3-oxoacyl-CoA + NADPH + H+ (R10826, EC 1.1.1.330). Catalysed by 17beta-estradiol 17-dehydrogenase / very-long-chain 3-oxoacyl-CoA reductase: hsd17b12b, hsd17b12a, hsd20b2, 103475783.
Very-long-chain (3R)-3-hydroxyacyl-CoA <=> Very-long-chain trans-2,3-dehydroacyl-CoA. Very-long-chain (3R)-3-hydroxyacyl-CoA <=> Very-long-chain trans-2,3-dehydroacyl-CoA + H2O (R10827, EC 4.2.1.134). Catalysed by very-long-chain (3R)-3-hydroxyacyl-CoA dehydratase: hacd1 (103456872), 103462920, hacd3 (103466552), hacd2 (103478473), hacd4 (103480097).
1-Phosphatidyl-1D-myo-inositol 3,5-bisphosphate <=> 1-Phosphatidyl-1D-myo-inositol 5-phosphate. 1-Phosphatidyl-1D-myo-inositol 3,5-bisphosphate + H2O <=> 1-Phosphatidyl-1D-myo-inositol 5-phosphate + Orthophosphate (R10928, EC 3.1.3.95). Catalysed by myotubularin: mtm1; myotubularin-related protein 1/2: mtmr2 (103475757), mtmr1a (103480150); myotubularin-related protein 3/4: mtmr3 (103469531), mtmr4 (103476058); myotubularin-related protein 6/7/8: mtmr6 (103456518), mtmr7a (103470952), mtmr7b (103473187); myotubularin-related protein 14: mtmr14 (103465500).
1-Phosphatidyl-1D-myo-inositol 5-phosphate <=> 1-Phosphatidyl-D-myo-inositol 4,5-bisphosphate. ATP + 1-Phosphatidyl-1D-myo-inositol 5-phosphate <=> ADP + 1-Phosphatidyl-D-myo-inositol 4,5-bisphosphate (R05803, EC 2.7.1.149). Catalysed by 1-phosphatidylinositol-5-phosphate 4-kinase: 103465331, pip4k2b (103465800), pip4k2ca (103467900), pip4k2aa (103482424).
(S)-2-Aminobutanoate <=> 2-Oxobutanoate. (S)-2-Aminobutanoate + 2-Oxoglutarate <=> 2-Oxobutanoate + L-Glutamate (R10991, EC 2.6.1.42). Catalysed by branched-chain amino acid aminotransferase: bcat1, bcat2.
(S)-2-Aminobutanoate <=> 2-Oxobutanoate. L-Alanine + 2-Oxobutanoate <=> Pyruvate + (S)-2-Aminobutanoate (R10992, EC 2.6.1.44). Catalysed by alanine-glyoxylate transaminase / (R)-3-amino-2-methylpropionate-pyruvate transaminase: agxt2.
(S)-2-Aminobutanoate <=> gamma-L-Glutamyl-L-2-aminobutyrate. ATP + L-Glutamate + (S)-2-Aminobutanoate <=> ADP + Orthophosphate + gamma-L-Glutamyl-L-2-aminobutyrate (R10993, EC 6.3.2.2). Catalysed by glutamate---cysteine ligase catalytic subunit: gclc; glutamate---cysteine ligase regulatory subunit: gclm.
gamma-L-Glutamyl-L-2-aminobutyrate <=> Ophthalmate. ATP + gamma-L-Glutamyl-L-2-aminobutyrate + Glycine <=> ADP + Orthophosphate + Ophthalmate (R10994, EC 6.3.2.3). Catalysed by glutathione synthase: gss.
1-Phosphatidyl-1D-myo-inositol 3,5-bisphosphate <=> 1-Phosphatidyl-1D-myo-inositol 3-phosphate. 1-Phosphatidyl-1D-myo-inositol 3,5-bisphosphate + H2O <=> 1-Phosphatidyl-1D-myo-inositol 3-phosphate + Orthophosphate (R12124, EC 3.1.3.-). Catalysed by phosphatidylinositol 3,5-bisphosphate 5-phosphatase: fig4a (103457541).
Polyprenol <=> Dolichol. Dolichol + NADP+ <=> Polyprenol + NADPH + H+ (R12299, EC 1.3.1.94). Catalysed by 3-oxo-5-alpha-steroid 4-dehydrogenase 3 / polyprenol reductase: srd5a3.
Dolichol <=> Dolichyl phosphate. CTP + Dolichol <=> CDP + Dolichyl phosphate (R01018, EC 2.7.1.108). Catalysed by dolichol kinase: dolk (103473432).
Dolichal <=> ditrans,polycis-Polyprenal. Dolichal + NADP+ <=> ditrans,polycis-Polyprenal + NADPH + H+ (R13444, EC 1.3.1.94). Catalysed by 3-oxo-5-alpha-steroid 4-dehydrogenase 3 / polyprenol reductase: srd5a3.
C22972 <=> C22966 + Hexadecanoic acid. C22972 + H2O <=> C22966 + Hexadecanoic acid (R12687, EC 3.-.-.-). Catalysed by GPI inositol-deacylase: pgap1.
C22966 <=> C22967. C22966 + H2O <=> C22967 + Unsaturated fatty acid (R13395, EC 3.1.1.-). Catalysed by post-GPI attachment to proteins factor 3: 103461434, pgap3.
Daidzin <=> Daidzein. Daidzin + H2O <=> Daidzein + beta-D-Glucose (R13051, EC 3.2.1.21). Catalysed by beta-glucosidase: gba3.
5alpha-Pregnane-3,20-dione <=> 5alpha-Pregnan-17alpha-ol-3,20-dione. 5alpha-Pregnane-3,20-dione + [Reduced NADPH---hemoprotein reductase] + Oxygen <=> 5alpha-Pregnan-17alpha-ol-3,20-dione + [Oxidized NADPH---hemoprotein reductase] + H2O (R13212, EC 1.14.14.19). Catalysed by steroid 17alpha-monooxygenase / 17alpha-hydroxyprogesterone deacetylase: cyp17a1, cyp17a2.
(GlcN)1 (Man)3 (EtN)2 (P)2 (protein)1 (Ino-P)1 <=> (GalNAc)1 (GlcN)1 (Man)3 (EtN)2 (P)2 (protein)1 (Ino-P)1. UDP-N-acetyl-D-galactosamine + G13046 <=> UDP + G13350 (R13390). Catalysed by post-GPI attachment to proteins factor 4: pgap4 (103469797).
(GalNAc)1 (GlcN)1 (Man)3 (EtN)2 (P)2 (protein)1 (Ino-P)1 <=> (Gal)1 (GalNAc)1 (GlcN)1 (Man)3 (EtN)2 (P)2 (protein)1 (Ino-P)1. UDP-D-galactose + G13350 <=> UDP + G13351 (R13391, EC 2.4.1.62). Catalysed by ganglioside galactosyltransferase: b3galt4.
21-Deoxycortisol <=> 11beta-Hydroxyandrost-4-ene-3,17-dione. 21-Deoxycortisol + [Reduced NADPH---hemoprotein reductase] + Oxygen <=> 11beta-Hydroxyandrost-4-ene-3,17-dione + Acetate + [Oxidized NADPH---hemoprotein reductase] + H2O (R13460, EC 1.14.14.32). Catalysed by steroid 17alpha-monooxygenase / 17alpha-hydroxyprogesterone deacetylase: cyp17a1, cyp17a2.
Acyl-[acyl-carrier protein] + Malonyl-[acyl-carrier protein] <=> 3-Oxoacyl-[acyl-carrier protein] + CO2 + Acyl-carrier protein (R02768, EC 2.3.1.179). Catalysed by 3-oxoacyl-[acyl-carrier-protein] synthase II: oxsm.

Other genes on the map:
uqcrfs1 (103462283): cytochrome b-c1 complex subunit Rieske, mitochondrial-like [K00411; EC 7.1.1.8]
103466211: cytochrome b-c1 complex subunit Rieske, mitochondrial-like [K00411; EC 7.1.1.8]
CYTB (19590703): cytochrome b [K00412]
cyc1 (103460371): ubiquinol-cytochrome c reductase cytochrome c1 subunit [K00413]
uqcrc1 (103465066): cytochrome b-c1 complex subunit 1, mitochondrial [K00414]
uqcrc2a (103469211): cytochrome b-c1 complex subunit 2, mitochondrial-like [K00415]
uqcrc2b (103481972): cytochrome b-c1 complex subunit 2, mitochondrial-like isoform X1 [K00415]
103463587: ubiquinol-cytochrome c reductase subunit 6 [K00416]
103479132: ubiquinol-cytochrome c reductase subunit 6 [K00416]
uqcrb (103472391): ubiquinol-cytochrome c reductase subunit 7 [K00417]
uqcrq (103471204): ubiquinol-cytochrome c reductase subunit 8 [K00418]
uqcr10 (103473754): ubiquinol-cytochrome c reductase subunit 9 [K00419]
103463653: ubiquinol-cytochrome c reductase subunit 10 [K00420]
uqcr11 (103479449): ubiquinol-cytochrome c reductase subunit 10 [K00420]
scdb (103476842): acyl-CoA desaturase isoform X1 [K00507; EC 1.14.19.1]
scd (103481451): acyl-CoA desaturase-like [K00507; EC 1.14.19.1]
103474772: galactosylgalactosylxylosylprotein 3-beta-glucuronosyltransferase 1 isoform X1 [K00735; EC 2.4.1.135]
b3gat1b (103476133): galactosylgalactosylxylosylprotein 3-beta-glucuronosyltransferase 1-like isoform X1 [K00735; EC 2.4.1.135]
st6gal2a (103480039): beta-galactoside alpha-2,6-sialyltransferase 2 isoform X1 [K00779; EC 2.4.3.1]
glceb (103462118): D-glucuronyl C5-epimerase [K01793; EC 5.1.3.17]
ATP8 (19590711): ATP synthase F0 subunit 8 [K02125]
ATP6 (19590710): ATP synthase F0 subunit 6 [K02126]
atp5pb (103467183): ATP synthase F(0) complex subunit B1, mitochondrial [K02127]
atp5mc3a (103458296): ATP synthase F(0) complex subunit C3, mitochondrial [K02128]
103461942: F-type H+-transporting ATPase subunit c [K02128]
atp5mf (103468472): ATP synthase subunit f, mitochondrial [K02130]
atp5pf (103475731): ATP synthase-coupling factor 6, mitochondrial [K02131]
103470111: F-type H+-transporting ATPase subunit alpha [K02132]
atp5f1a (103473451): ATP synthase subunit alpha, mitochondrial isoform X1 [K02132]
atp5f1b (103474372): ATP synthase subunit beta, mitochondrial [K02133; EC 7.1.2.2]
atp5f1d (103463686): ATP synthase subunit delta, mitochondrial [K02134]
atp5f1e (103468031): ATP synthase subunit epsilon, mitochondrial [K02135]
atp5f1c (103459781): ATP synthase subunit gamma, mitochondrial isoform X1 [K02136]
atp5po (103471192): ATP synthase subunit O, mitochondrial [K02137]
atp5pd (103466653): ATP synthase subunit d, mitochondrial [K02138]
atp5mg (103476092): F-type H+-transporting ATPase subunit g [K02140]
atp5mg (103479854): ATP synthase subunit g, mitochondrial [K02140]
atp6v1h (103479893): V-type proton ATPase subunit H [K02144]
atp6v1ab (103456644): V-type proton ATPase catalytic subunit A [K02145; EC 7.1.2.2]
103475419: V-type proton ATPase catalytic subunit A-like [K02145; EC 7.1.2.2]
atp6v0d1 (103462946): V-type H+-transporting ATPase subunit d [K02146]
atp6v1b2b (103473140): V-type proton ATPase subunit B, brain isoform [K02147]
atp6v1b2a (103476533): V-type proton ATPase subunit B, brain isoform-like [K02147]
atp6v1c2 (103458675): V-type H+-transporting ATPase subunit C [K02148]
atp6v1c1b (103472369): V-type H+-transporting ATPase subunit C [K02148]
atp6v1c1a (103478199): V-type proton ATPase subunit C 1 isoform X1 [K02148]
atp6v1d (103457394): V-type proton ATPase subunit D [K02149]
atp6v1e1b (103459166): V-type H+-transporting ATPase subunit E [K02150]
atp6v1e1a (103481182): V-type proton ATPase subunit E 1 isoform X1 [K02150]
atp6v1f (103459370): V-type proton ATPase subunit F [K02151]
atp6v1g1 (103460439): V-type H+-transporting ATPase subunit G [K02152]
atp6v0e2 (103470048): V-type H+-transporting ATPase subunit e [K02153]
atp6v0e1 (108166607): V-type H+-transporting ATPase subunit e [K02153]
atp6v0a1a (103469401): V-type proton ATPase 116 kDa subunit a-like [K02154]
atp6v0a2b (103470300): V-type proton ATPase 116 kDa subunit a [K02154]
tcirg1b (103471301): V-type proton ATPase 116 kDa subunit a-like [K02154]
atp6v0a2a (103473697): V-type proton ATPase 116 kDa subunit a-like [K02154]
103482186: V-type proton ATPase 116 kDa subunit a-like isoform X1 [K02154]
atp6v0ca (103469107): V-type H+-transporting ATPase 16kDa proteolipid subunit [K02155]
atp6v0cb (103481105): V-type H+-transporting ATPase 16kDa proteolipid subunit [K02155]
COX1 (19590713): cytochrome c oxidase subunit I [K02256; EC 7.1.1.9]
cox11 (103481890): cytochrome c oxidase assembly protein subunit 11 [K02258]
cox17 (103478033): cytochrome c oxidase assembly protein subunit 17 [K02260]
COX2 (19590712): cytochrome c oxidase subunit II [K02261]
COX3 (19590709): cytochrome c oxidase subunit III [K02262]
cox4i1 (103462885): cytochrome c oxidase subunit 4 [K02263]
cox4i2 (103466911): cytochrome c oxidase subunit 4 [K02263]
cox5ab (103462609): cytochrome c oxidase subunit 5a [K02264]
cox5aa (103466419): cytochrome c oxidase subunit 5a [K02264]
103473151: cytochrome c oxidase subunit 5b [K02265]
103473152: cytochrome c oxidase subunit 5b [K02265]
cox5b2 (103477149): cytochrome c oxidase subunit 5b [K02265]
cox6a2 (103468946): cytochrome c oxidase subunit 6a [K02266]
cox6a1 (103469699): cytochrome c oxidase subunit 6a [K02266]
103460996: cytochrome c oxidase subunit 6b [K02267]
cox6b2 (103478035): cytochrome c oxidase subunit 6b [K02267]
cox6b1 (103481046): cytochrome c oxidase subunit 6b [K02267]
cox6c (103464817): cytochrome c oxidase subunit 6c [K02268]
cox7a2b (103457043): cytochrome c oxidase subunit 7a [K02270]
cox7a1 (103460043): cytochrome c oxidase subunit 7a [K02270]
cox7a2l (103481543): cytochrome c oxidase subunit 7a [K02270]
cox7b (103460001): cytochrome c oxidase subunit 7b [K02271]
cox7c (103470443): cytochrome c oxidase subunit 7c [K02272]
103457070: cytochrome c oxidase subunit 8 [K02273]
cox8a (108165850): cytochrome c oxidase subunit 8 [K02273]
fuom (103476968): fucose mutarotase isoform X1 [K02431; EC 5.1.3.29]
gnpda2 (103458993): glucosamine-6-phosphate isomerase 2 [K02564; EC 3.5.99.6]
gnpda1 (103471207): glucosamine-6-phosphate isomerase 1 [K02564; EC 3.5.99.6]
ndst1b (103471273): bifunctional heparan sulfate N-deacetylase/N-sulfotransferase 1 [K02576; EC 3.5.1.-, 2.8.2.8]
ndst2a (103476673): bifunctional heparan sulfate N-deacetylase/N-sulfotransferase 2 [K02577; EC 3.5.1.-, 2.8.2.8]
ndst3 (103467328): bifunctional heparan sulfate N-deacetylase/N-sulfotransferase 4-like isoform X1 [K02579; EC 3.5.1.-, 2.8.2.8]
slc33a1 (103474396): MFS transporter, PAT family, solute carrier family 33 (acetyl-CoA transportor), member 1 [K03372; EC 2.3.1.-]
atp6v0b (103479852): V-type proton ATPase 21 kDa proteolipid subunit [K03661]
103467860: V-type H+-transporting ATPase S1 subunit [K03662]
atp6ap1a (103468051): V-type proton ATPase subunit S1 [K03662]
ndufs4 (103469994): NADH dehydrogenase [ubiquinone] iron-sulfur protein 4, mitochondrial [K03937]
ndufs5 (103472969): NADH dehydrogenase [ubiquinone] iron-sulfur protein 5 [K03938]
ndufs6 (103472060): NADH dehydrogenase [ubiquinone] iron-sulfur protein 6, mitochondrial [K03939]
ndufv3 (103482419): NADH dehydrogenase [ubiquinone] flavoprotein 3, mitochondrial isoform X2 [K03944]
ndufa1 (103471547): NADH dehydrogenase [ubiquinone] 1 alpha subcomplex subunit 1 [K03945]
ndufa2 (103459895): NADH dehydrogenase [ubiquinone] 1 alpha subcomplex subunit 2 [K03946]
ndufa3 (103478089): NADH dehydrogenase [ubiquinone] 1 alpha subcomplex subunit 3 [K03947]
coxfa4l2 (103464393): NADH dehydrogenase [ubiquinone] 1 alpha subcomplex subunit 4-like 2 [K03948]
ndufa4l2a (103468041): NADH dehydrogenase (ubiquinone) 1 alpha subcomplex subunit 4 [K03948]
ndufa4 (103468910): cytochrome c oxidase subunit NDUFA4 [K03948]
ndufa5 (103459568): NADH dehydrogenase [ubiquinone] 1 alpha subcomplex subunit 5 isoform X1 [K03949]
ndufa6 (103468432): NADH dehydrogenase [ubiquinone] 1 alpha subcomplex subunit 6 [K03950]
ndufa7 (103463426): NADH dehydrogenase [ubiquinone] 1 alpha subcomplex subunit 7 [K03951]
ndufa8 (103473651): NADH dehydrogenase [ubiquinone] 1 alpha subcomplex subunit 8 [K03952]
ndufa9a (103481176): NADH dehydrogenase [ubiquinone] 1 alpha subcomplex subunit 9, mitochondrial [K03953]
ndufa10 (103482342): NADH dehydrogenase [ubiquinone] 1 alpha subcomplex subunit 10, mitochondrial [K03954]
ndufab1b (103468581): acyl carrier protein, mitochondrial [K03955]
ndufa11 (103464207): NADH dehydrogenase [ubiquinone] 1 alpha subcomplex subunit 11 [K03956]
ndufb2 (103459109): NADH dehydrogenase [ubiquinone] 1 beta subcomplex subunit 2, mitochondrial isoform X1 [K03958]
ndufb3 (103478849): LOW QUALITY PROTEIN: NADH dehydrogenase [ubiquinone] 1 beta subcomplex subunit 3 [K03959]
ndufb4 (103482442): NADH dehydrogenase [ubiquinone] 1 beta subcomplex subunit 4 [K03960]
ndufb5 (103464135): NADH dehydrogenase [ubiquinone] 1 beta subcomplex subunit 5, mitochondrial [K03961]
ndufb6 (103466424): NADH dehydrogenase [ubiquinone] 1 beta subcomplex subunit 6 [K03962]
ndufb7 (103459798): NADH dehydrogenase [ubiquinone] 1 beta subcomplex subunit 7 [K03963]
ndufb8 (103481449): NADH dehydrogenase [ubiquinone] 1 beta subcomplex subunit 8, mitochondrial [K03964]
ndufb9 (103472807): NADH dehydrogenase [ubiquinone] 1 beta subcomplex subunit 9 [K03965]
ndufb10 (103469245): NADH dehydrogenase [ubiquinone] 1 beta subcomplex subunit 10 [K03966]
ndufc1 (103471155): NADH dehydrogenase [ubiquinone] 1 subunit C1, mitochondrial [K03967]
ndufc2 (103475017): NADH dehydrogenase (ubiquinone) 1 subunit C2 [K03968]
gpaa1 (103479661): GPI-anchor transamidase subunit GAA1 [K05289]
pigk (103479926): GPI-anchor transamidase subunit K [K05290]
pigs (103475486): GPI-anchor transamidase subunit S [K05291]
pigt (103481160): GPI-anchor transamidase subunit T [K05292]
pigu (103460365): GPI-anchor transamidase subunit U [K05293]
103458169: cytochrome c [K08738]
103472206: cytochrome c [K08738]
cycsb (103476587): cytochrome c [K08738]
b4galnt3b (103466673): beta-1,4-N-acetylgalactosaminyltransferase 3 [K09656; EC 2.4.1.244]
b4galnt4a (103466150): N-acetyl-beta-glucosaminyl-glycoprotein 4-beta-N-acetylgalactosaminyltransferase 1 [K09657; EC 2.4.1.244]
chst8 (103462628): carbohydrate 4-sulfotransferase 8 [K09672; EC 2.8.2.-]
103466378: carbohydrate 4-sulfotransferase 8 [K09672; EC 2.8.2.-]
chst10 (103475506): carbohydrate 3-sulfotransferase 10 [K09674; EC 2.8.2.-]
b3gat2 (103477310): galactosylgalactosylxylosylprotein 3-beta-glucuronosyltransferase 2 [K10157; EC 2.4.1.135]
ndufb11 (103466994): NADH dehydrogenase [ubiquinone] 1 beta subcomplex subunit 11, mitochondrial [K11351]
ndufa12 (103459155): NADH dehydrogenase [ubiquinone] 1 alpha subcomplex subunit 12 [K11352]
ndufa13 (103479435): NADH dehydrogenase [ubiquinone] 1 alpha subcomplex subunit 13 [K11353]
pdhx (103466130): dihydrolipoamide dehydrogenase-binding protein of pyruvate dehydrogenase complex [K13997]
pfkfb1 (103467867): 6-phosphofructo-2-kinase/fructose-2, 6-bisphosphatase 1-like isoform X1 [K19028; EC 2.7.1.105, 3.1.3.46]
103468054: 6-phosphofructo-2-kinase/fructose-2, 6-bisphosphatase-like isoform X1 [K19028; EC 2.7.1.105, 3.1.3.46]
pfkfb2b (103464749): 6-phosphofructo-2-kinase/fructose-2, 6-bisphosphatase 2 isoform X1 [K19029; EC 2.7.1.105, 3.1.3.46]
103467640: 6-phosphofructo-2-kinase/fructose-2, 6-bisphosphatase 2-like [K19029; EC 2.7.1.105, 3.1.3.46]
pfkfb4a (103465076): 6-phosphofructo-2-kinase/fructose-2, 6-bisphosphatase 4-like isoform X1 [K19030; EC 2.7.1.105, 3.1.3.46]
pfkfb4b (103465241): 6-phosphofructo-2-kinase/fructose-2, 6-bisphosphatase 4-like isoform X1 [K19030; EC 2.7.1.105, 3.1.3.46]

Modules complete in this genome:
Steroid hormone biosynthesis, cholesterol => pregnenolone => progesterone (M00107)
C21-Steroid hormone biosynthesis, progesterone => cortisol/cortisone (M00109)
C19/C18-Steroid hormone biosynthesis, pregnenolone => androstenedione => estrone (M00110)
Serine biosynthesis, glycerate-3P => serine (M00020)
GABA (gamma-Aminobutyrate) shunt (M00027)
Thyroid hormone biosynthesis, tyrosine => triiodothyronine/thyroxine (M00043)
C10-C20 isoprenoid biosynthesis, non-plant eukaryotes (M00367)
Urea cycle (M00029)
Methionine degradation (M00035)
Ubiquinone biosynthesis, eukaryotes, 4-hydroxybenzoate + polyprenyl-PP => ubiquinone (M00128)
Pyrimidine degradation, uracil => beta-alanine, thymine => 3-aminoisobutanoate (M00046)
De novo purine biosynthesis, PRPP + glutamine => IMP (M00048)
Adenine ribonucleotide biosynthesis, IMP => ADP,ATP (M00049)
Guanine ribonucleotide biosynthesis, IMP => GDP,GTP (M00050)
Pyrimidine ribonucleotide biosynthesis, UMP => UDP/UTP,CDP/CTP (M00052)
Inositol phosphate metabolism, PI=> PIP2 => Ins(1,4,5)P3 => Ins(1,3,4,5)P4 (M00130)
Inositol phosphate metabolism, Ins(1,3,4,5)P4 => Ins(1,3,4)P3 => myo-inositol (M00131)
Inositol phosphate metabolism, Ins(1,3,4)P3 => phytate (M00132)
Polyamine biosynthesis, arginine => ornithine => putrescine (M00134)
Lysine degradation, lysine => saccharopine => acetoacetyl-CoA (M00032)
Deoxyribonucleotide biosynthesis, ADP/GDP/CDP/UDP => dATP/dGTP/dCTP/dUTP (M00053)
Methionine salvage pathway (M00034)
Leucine degradation, leucine => acetoacetate + acetyl-CoA (M00036)
beta-Oxidation, acyl-CoA synthesis (M00086)
GABA biosynthesis, eukaryotes, putrescine => GABA (M00135)
GPI-anchor biosynthesis, core oligosaccharide (M00065)
Lactosylceramide biosynthesis (M00066)
C1-unit interconversion, eukaryotes (M00141)
NADH:ubiquinone oxidoreductase, mitochondria (M00142)
N-glycan precursor biosynthesis (M00055)
Glycosaminoglycan biosynthesis, linkage tetrasaccharide (M00057)
Glycosaminoglycan biosynthesis, chondroitin sulfate backbone (M00058)
Glycosaminoglycan biosynthesis, heparan sulfate backbone (M00059)
Cysteine biosynthesis, homocysteine + serine => cysteine (M00338)
Melatonin biosynthesis, animals, tryptophan => serotonin => melatonin (M00037)
Tryptophan metabolism, tryptophan => kynurenine => 2-aminomuconate (M00038)
Catecholamine biosynthesis, tyrosine => dopamine => noradrenaline => adrenaline (M00042)
Tyrosine degradation, tyrosine => homogentisate (M00044)
Histidine degradation, histidine => N-formiminoglutamate => glutamate (M00045)
Creatine pathway (M00047)
NADH dehydrogenase (ubiquinone) Fe-S protein/flavoprotein complex, mitochondria (M00143)
NADH dehydrogenase (ubiquinone) 1 alpha subcomplex (M00146)
Succinate dehydrogenase (ubiquinone) (M00148)
Citrate cycle, first carbon oxidation, oxaloacetate => 2-oxoglutarate (M00010)
Citrate cycle, second carbon oxidation, 2-oxoglutarate => oxaloacetate (M00011)
Glycolysis, core module involving three-carbon compounds (M00002)
Gluconeogenesis, oxaloacetate => fructose-6P (M00003)
Pentose phosphate pathway (Pentose phosphate cycle) (M00004)
PRPP biosynthesis, ribose-5P => PRPP (M00005)
Pentose phosphate pathway, oxidative phase, glucose-6P => ribulose-5P (M00006)
Glycolysis (Embden-Meyerhof pathway), glucose => pyruvate (M00001)
Glutathione biosynthesis, glutamate => glutathione (M00118)
Fatty acid elongation in endoplasmic reticulum (M00415)
Pentose phosphate pathway, non-oxidative phase, fructose-6P => ribose-5P (M00007)
Citrate cycle (TCA cycle, Krebs cycle) (M00009)
Cholecalciferol biosynthesis (M00103)
Glucuronate pathway (uronate pathway) (M00014)
Proline biosynthesis, glutamate => proline (M00015)
Coenzyme A biosynthesis, pantothenate => CoA (M00120)
C5 isoprenoid biosynthesis, mevalonate pathway (M00095)
Acylglycerol degradation (M00098)
Sphingosine biosynthesis (M00099)
Sphingosine degradation (M00100)
Cholesterol biosynthesis, FPP => cholesterol (M00101)
Propanoyl-CoA metabolism, propanoyl-CoA => succinyl-CoA (M00741)
Purine degradation, xanthine => urea (M00546)
Cytochrome bc1 complex respiratory unit (M00151)
Cytochrome bc1 complex (M00152)
Cytochrome c oxidase (M00154)
UDP-Glc biosynthesis, Glc => UDP-Glc (M00549)
Betaine biosynthesis, choline => betaine (M00555)
Glycine cleavage system (M00621)
Galactose degradation, Leloir pathway, galactose => alpha-D-glucose-1P (M00632)
UDP-Gal biosynthesis, Gal => UDP-Gal (M00554)
Sulfoglycolipids biosynthesis, ceramide/1-alkyl-2-acylglycerol => sulfatide/seminolipid (M00067)
Glycosphingolipid biosynthesis, ganglio series, LacCer => GT3 (M00069)
Glycosphingolipid biosynthesis, lacto-series, LacCer => Lc4Cer (M00070)
Glycosphingolipid biosynthesis, neolacto-series, LacCer => nLc4Cer (M00071)
N-glycosylation by oligosaccharyltransferase (M00072)
N-glycan precursor trimming (M00073)
N-glycan biosynthesis, complex type (M00075)
Dermatan sulfate degradation (M00076)
Chondroitin sulfate degradation (M00077)
V-type ATPase, eukaryotes (M00160)
Heparan sulfate degradation (M00078)
Keratan sulfate degradation (M00079)
Fatty acid biosynthesis, initiation (M00082)
Fatty acid biosynthesis, elongation (M00083)
Pyruvate oxidation, pyruvate => acetyl-CoA (M00307)
Fatty acid elongation in mitochondria (M00085)
beta-Oxidation (M00087)
Triacylglycerol biosynthesis (M00089)
Phosphatidylcholine (PC) biosynthesis, choline => PC (M00090)
Phosphatidylcholine (PC) biosynthesis, PE => PC (M00091)
Phosphatidylethanolamine (PE) biosynthesis, ethanolamine => PE (M00092)
Ceramide biosynthesis (M00094)
beta-Oxidation, peroxisome, VLCFA (M00861)
Heme biosynthesis, animals and fungi, glycine => heme (M00868)
Tetrahydrobiopterin biosynthesis, GTP => BH4 (M00842)
Arginine biosynthesis, ornithine => arginine (M00844)
Glycogen degradation, glycogen => glucose-6P (M00855)
Glycogen biosynthesis, glucose-1P => glycogen/starch (M00854)
Lipoic acid biosynthesis, eukaryotes, octanoyl-ACP => dihydrolipoyl-H (M00882)
Lipoic acid biosynthesis, animals and bacteria, octanoyl-ACP => dihydrolipoyl-H => dihydrolipoyl-E2 (M00883)
UDP-GlcNAc biosynthesis, eukaryotes, Fru-6P => UDP-GlcNAc (M00892)
O-glycan biosynthesis, mannose type (core M3) (M00872)
Pyrimidine deoxyribonucleotide biosynthesis, UDP => dTTP (M00938)
Proline degradation, proline => glutamate (M00970)
Proline metabolism (M00972)
Guanine ribonucleotide degradation, GMP => Urate (M00959)
CMP-Neu5Ac/Neu5Gc biosynthesis, animals, UDP-GlcNAc => CMP-Neu5Ac => CMP-Neu5Gc (M00955)
Betaine metabolism, animals, betaine => glycine (M00974)
Adenine ribonucleotide degradation, AMP => Urate (M00958)
NAD biosynthesis, tryptophan => quinolinate => NAD (M00912)
GDP-L-Fuc biosynthesis, GDP-Man => GDP-L-Fuc (M01016)
GPI-anchor remodeling (M00983)
UDP-GlcNAc biosynthesis, GlcNAc => UDP-GlcNAc (M01003)
GDP-Man biosynthesis, Man => GDP-Man (M01015)
GDP-L-Fuc biosynthesis, L-Fuc => GDP-L-Fuc (M01001)
GDP-Man biosynthesis, Fru-6P => GDP-Man (M01000)
C19-Steroid hormone biosynthesis, pregnenolone => testosterone => dihydrotestosterone (M00976)
